Shewanella_SEED_model (YongNie-PKU/GSMM-models): Fatty Acid Degradation
Organism: an organism or community that the file does not name
6 reactions and 11 genes.
The model file names no subsystems; reactions are grouped by the subsystem or pathway that their identifiers have in BiGG, VMH, KEGG or MetaCyc, so a group may be only a fragment of its pathway.

1. (S)-3-Hydroxybutanoyl-CoA:NAD+ oxidoreductase (rxn01451_c0), EC 1.1.1.211, 1.1.1.35
   NAD + (S)-3-Hydroxybutyryl-CoA <-> NADH + H+ + Acetoacetyl-CoA  (cytosol_0)
   Genes: ((ABI37100.1 or ABI38486.1) and unknown gene) or (ABI37100.1 or ABI38486.1)

2. Acetyl-CoA:acetyl-CoA C-acetyltransferase (rxn00178_c0), EC 2.3.1.9
   2 Acetyl-CoA <-> CoA + Acetoacetyl-CoA  (cytosol_0)
   Genes: ABI39668.1 or (ABI38485.1 or ABI37099.1)

3. primary_alcohol:NAD+ oxidoreductase (rxn05871_c0), EC 1.1.1.1, 1.1.1.71
   NAD + 1-Alcohol <-> NADH + H+ + RCHO  (cytosol_0)
   Genes: ABI38759.1 or ABI38926.1 or ABI39833.1

4. (S)-3-Hydroxybutanoyl-CoA 3-epimerase (rxn02345_c0), EC 5.1.2.3
   (S)-3-Hydroxybutyryl-CoA <-> (R)-3-Hydroxybutanoyl-CoA  (cytosol_0)
   Genes: (ABI37100.1 or ABI38486.1) or (ABI37100.1 or ABI38486.1)

5. (S)-3-Hydroxybutanoyl-CoA hydro-lyase (rxn02167_c0), EC 4.2.1.-, 4.2.1.17, 4.2.1.55
   (S)-3-Hydroxybutyryl-CoA <-> H2O + Crotonyl-CoA  (cytosol_0)
   Genes: ABI37100.1 or ABI37653.1 or ABI38486.1 or ABI40308.1

6. Butanoyl-CoA:oxygen 2-oxidoreductase (rxn00872_c0), EC 1.3.3.6, 1.3.8.1, 1.3.99.-
   Crotonyl-CoA + FADH2 -> FAD + H+ + Butyryl-CoA  (cytosol_0)
   Genes: ABI39393.1